lane122s000721_shovill (franciscozorrilla/soil_auxo): Citric Acid Cycle
Organism: an organism or community that the file does not name
9 reactions and 15 genes.
The model file names no subsystems; reactions are grouped by the subsystem or pathway that their identifiers have in BiGG, VMH, KEGG or MetaCyc, so a group may be only a fragment of its pathway.

1. Fumarase, EC 4.2.1.2
   Fumarate + H2O <-> L-Malate  (cytosol)
   Genes: contig00540_2

2. Malate dehydrogenase, EC 1.1.1.299, 1.1.1.37
   L-Malate + NAD+ <-> H+ + NADH + Oxaloacetate  (cytosol)
   Genes: contig00331_3

3. Citrate synthase, EC 2.3.3.1, 2.3.3.16, 2.3.3.3
   Acetyl-CoA + H2O + Oxaloacetate -> Citrate + CoA + H+  (cytosol)
   Genes: contig00331_1 or contig00583_1

4. Aconitate hydratase, EC 4.2.1.3
   Citrate <-> Isocitrate  (cytosol)
   Genes: contig00361_2

5. Isocitrate dehydrogenase (NADP), EC 1.1.1.42
   Isocitrate + NADP+ <-> 2-Oxoglutarate + CO2 + NADPH  (cytosol)
   Genes: contig00331_2

6. 2-Oxogluterate dehydrogenase, EC 1.2.1.52, 1.2.4.2, 1.8.1.4, 2.3.1.61
   2-Oxoglutarate + CoA + NAD+ -> CO2 + NADH + Succinyl-CoA  (cytosol)
   Genes: contig00364_1 and contig00364_2 and contig00382_2

7. Succinyl-CoA synthetase (ADP-forming), EC 6.2.1.5
   ATP + CoA + Succinate <-> ADP + Phosphate + Succinyl-CoA  (cytosol)
   Genes: contig00373_2 and contig00373_3

8. 2 oxoglutarate decarboxylase, EC 4.1.1.71
   2-Oxoglutarate + H+ -> CO2 + Succinic semialdehyde  (cytosol)
   Genes: contig00001_12

9. Succinate dehydrogenase, EC 1.3.5.1
   FADH2 + Fumarate -> FAD + Succinate  (cytosol)
   Genes: contig00117_7 and contig00117_8 and contig01063_2